blankName (saracardoso/Metabolic_Models): Fatty acid activation (cytosolic)
Organism: Homo sapiens
67 reactions and 17 genes.

1. MAR00156, EC 6.2.1.2
   AMP + butyryl-CoA + PPi ⇌ ATP + butyrate + CoA  (cytosol)
   Genes: ACSM3 or ACSM2B or ACSM1 or ACSM5 or ACSM2A or ACSM4

2. MAR00165, EC 6.2.1.2
   AMP + pentanoyl-CoA + PPi ⇌ ATP + CoA + valeric acid  (cytosol)
   Genes: ACSM3 or ACSM2B or ACSM1 or ACSM5 or ACSM2A or ACSM4

3. MAR00168, EC 6.2.1.2
   AMP + hexanoyl-CoA + PPi ⇌ ATP + CoA + hexanoic acid  (cytosol)
   Genes: ACSM3 or ACSM2B or ACSM1 or ACSM5 or ACSM2A or ACSM4

4. MAR00171, EC 6.2.1.2
   AMP + heptanoyl-CoA + PPi → ATP + CoA + heptylic acid  (cytosol)
   Genes: ACSM3 or ACSM2B or ACSM1 or ACSM5 or ACSM2A or ACSM4 Closed in the default model.

5. MAR00174, EC 6.2.1.2
   AMP + octanoyl-CoA + PPi ⇌ ATP + CoA + octanoic acid  (cytosol)
   Genes: ACSM3 or ACSM2B or ACSM1 or ACSM5 or ACSM2A or ACSM4

6. MAR00177, EC 6.2.1.2
   AMP + nonanoyl-CoA + PPi → ATP + CoA + nonanoic acid  (cytosol)
   Genes: ACSM3 or ACSM2B or ACSM1 or ACSM5 or ACSM2A or ACSM4 Closed in the default model.

7. MAR00180, EC 6.2.1.2
   AMP + decanoyl-CoA + PPi ⇌ ATP + CoA + decanoic acid  (cytosol)
   Genes: ACSM3 or ACSM2B or ACSM1 or ACSM5 or ACSM2A or ACSM4

8. MAR00184, EC 6.2.1.2
   AMP + PPi + undecanoyl-CoA → ATP + CoA + undecylic acid  (cytosol)
   Genes: ACSM3 or ACSM2B or ACSM1 or ACSM5 or ACSM2A or ACSM4 Closed in the default model.

9. MAR00188, EC 6.2.1.3
   AMP + lauroyl-CoA + PPi ⇌ ATP + CoA + lauric acid  (cytosol)
   Genes: ACSL4 or ACSBG1 or ACSL3 or ACSBG2 or SLC27A2 or ACSL1 or ACSL6 or ACSL5 or MEIKIN

10. MAR00192, EC 6.2.1.3
   AMP + PPi + tridecanoyl-CoA ⇌ ATP + CoA + tridecylic acid  (cytosol)
   Genes: ACSL4 or ACSBG1 or ACSL3 or ACSBG2 or SLC27A2 or ACSL1 or ACSL6 or ACSL5 or MEIKIN

11. MAR00196, EC 6.2.1.3
   AMP + myristoyl-CoA + PPi ⇌ ATP + CoA + myristic acid  (cytosol)
   Genes: ACSL4 or ACSBG1 or ACSL3 or ACSBG2 or SLC27A2 or ACSL1 or ACSL6 or ACSL5 or MEIKIN

12. MAR00200, EC 6.2.1.3
   (9E)-tetradecenoic acid + ATP + CoA → (9E)-tetradecenoyl-CoA + AMP + PPi  (cytosol)
   Genes: ACSL4 or ACSBG1 or ACSL3 or ACSBG2 or SLC27A2 or ACSL1 or ACSL6 or ACSL5 or MEIKIN Closed in the default model.

13. MAR00204, EC 6.2.1.3
   (7Z)-tetradecenoic acid + ATP + CoA → (7Z)-tetradecenoyl-CoA + AMP + PPi  (cytosol)
   Genes: ACSL4 or ACSBG1 or ACSL3 or ACSBG2 or SLC27A2 or ACSL1 or ACSL6 or ACSL5 or MEIKIN Closed in the default model.

14. MAR00209, EC 6.2.1.3
   5-tetradecenoyl-CoA + AMP + PPi → ATP + CoA + physeteric acid  (cytosol)
   Genes: ACSL4 or ACSBG1 or ACSL3 or ACSBG2 or SLC27A2 or ACSL1 or ACSL6 or ACSL5 or MEIKIN Closed in the default model.

15. MAR00213, EC 6.2.1.3
   AMP + pentadecanoyl-CoA + PPi ⇌ ATP + CoA + pentadecylic acid  (cytosol)
   Genes: ACSL4 or ACSBG1 or ACSL3 or ACSBG2 or SLC27A2 or ACSL1 or ACSL6 or ACSL5 or MEIKIN

16. MAR00217, EC 6.2.1.3
   AMP + palmitoyl-CoA + PPi → ATP + CoA + palmitate  (cytosol)
   Genes: ACSL4 or ACSBG1 or ACSL3 or ACSBG2 or SLC27A2 or ACSL1 or ACSL6 or ACSL5 or MEIKIN
   Evidence: PMID 8584017, 10548543, 17379924, 17681178, 10548543 Closed in the default model.

17. MAR00226, EC 6.2.1.3
   AMP + palmitoleoyl-CoA + PPi → ATP + CoA + palmitolate  (cytosol)
   Genes: ACSL4 or ACSBG1 or ACSL3 or ACSBG2 or SLC27A2 or ACSL1 or ACSL6 or ACSL5 or MEIKIN
   Evidence: PMID 8584017, 9784915, 10479480 Closed in the default model.

18. MAR00233, EC 6.2.1.3
   7-hexadecenoyl-CoA + AMP + PPi → 7-palmitoleic acid + ATP + CoA  (cytosol)
   Genes: ACSL4 or ACSBG1 or ACSL3 or ACSBG2 or SLC27A2 or ACSL1 or ACSL6 or ACSL5 or MEIKIN Closed in the default model.

19. MAR00237, EC 6.2.1.3
   AMP + heptadecanoyl-CoA + PPi ⇌ ATP + CoA + margaric acid  (cytosol)
   Genes: ACSL4 or ACSBG1 or ACSL3 or ACSBG2 or SLC27A2 or ACSL1 or ACSL6 or ACSL5 or MEIKIN

20. MAR00241, EC 6.2.1.3
   (10Z)-heptadecenoic acid + ATP + CoA ⇌ (10Z)-heptadecenoyl-CoA + AMP + PPi  (cytosol)
   Genes: ACSL4 or ACSBG1 or ACSL3 or ACSBG2 or SLC27A2 or ACSL1 or ACSL6 or ACSL5 or MEIKIN

21. MAR00245, EC 6.2.1.3
   9-heptadecenoyl-CoA + AMP + PPi → 9-heptadecylenic acid + ATP + CoA  (cytosol)
   Genes: ACSL4 or ACSBG1 or ACSL3 or ACSBG2 or SLC27A2 or ACSL1 or ACSL6 or ACSL5 or MEIKIN Closed in the default model.

22. MAR00249, EC 6.2.1.3
   AMP + PPi + stearoyl-CoA ⇌ ATP + CoA + stearate  (cytosol)
   Genes: ACSL4 or ACSBG1 or ACOT2 or ACSL3 or ACSBG2 or SLC27A2 or ACSL1 or ACSL6 or ACOT4 or ACSL5 or MEIKIN
   Evidence: PMID 8584017

23. MAR00255, EC 6.2.1.3
   (13Z)-octadecenoic acid + ATP + CoA → (13Z)-octadecenoyl-CoA + AMP + PPi  (cytosol)
   Genes: ACSL4 or ACSBG1 or ACSL3 or ACSBG2 or SLC27A2 or ACSL1 or ACSL6 or ACSL5 or MEIKIN Closed in the default model.

24. MAR00271, EC 6.2.1.3
   (13Z)-octadecenoyl-CoA + AMP + PPi → (7Z)-octadecenoic acid + ATP + CoA  (cytosol)
   Genes: ACSL4 or ACSBG1 or ACSL3 or ACSBG2 or SLC27A2 or ACSL1 or ACSL6 or ACSL5 or MEIKIN Closed in the default model.

25. MAR00259, EC 6.2.1.3
   AMP + cis-vaccenoyl-CoA + PPi → ATP + cis-vaccenic acid + CoA  (cytosol)
   Genes: ACSL4 or ACSBG1 or ACSL3 or ACSBG2 or SLC27A2 or ACSL1 or ACSL6 or ACSL5 or MEIKIN Closed in the default model.

26. MAR00263, EC 6.2.1.3
   ATP + CoA + oleate → AMP + oleoyl-CoA + PPi  (cytosol)
   Genes: ACSL4 or ACSBG1 or ACSL3 or ACSBG2 or SLC27A2 or ACSL1 or ACSL6 or ACSL5 or MEIKIN
   Evidence: PMID 8584017 Closed in the default model.

27. MAR00267, EC 6.2.1.3
   (9E)-octadecenoyl-CoA + AMP + PPi ⇌ ATP + CoA + elaidate  (cytosol)
   Genes: ACSL4 or ACSBG1 or ACSL3 or ACSBG2 or SLC27A2 or ACSL1 or ACSL6 or ACSL5 or MEIKIN

28. MAR00275, EC 6.2.1.3
   (6Z,9Z)-octadecadienoic acid + ATP + CoA → (6Z,9Z)-octadecadienoyl-CoA + AMP + PPi  (cytosol)
   Genes: ACSL4 or ACSBG1 or ACSL3 or ACSBG2 or SLC27A2 or ACSL1 or ACSL6 or ACSL5 or MEIKIN Closed in the default model.

29. MAR00279, EC 6.2.1.3
   AMP + nonadecanoyl-CoA + PPi ⇌ ATP + CoA + nonadecylic acid  (cytosol)
   Genes: ACSL4 or ACSBG1 or ACSL3 or ACSBG2 or SLC27A2 or ACSL1 or ACSL6 or ACSL5 or MEIKIN

30. MAR00283, EC 6.2.1.3
   AMP + eicosanoyl-CoA + PPi ⇌ ATP + CoA + eicosanoate  (cytosol)
   Genes: ACSL4 or ACSBG1 or ACSL3 or ACSBG2 or SLC27A2 or ACSL1 or ACSL6 or ACSL5 or MEIKIN

31. MAR00289, EC 6.2.1.3
   (13Z)-eicosenoic acid + ATP + CoA ⇌ (13Z)-eicosenoyl-CoA + AMP + PPi  (cytosol)
   Genes: ACSL4 or ACSBG1 or ACSL3 or ACSBG2 or SLC27A2 or ACSL1 or ACSL6 or ACSL5 or MEIKIN

32. MAR00293, EC 6.2.1.3
   (11Z)-eicosenoyl-CoA + AMP + PPi ⇌ ATP + cis-gondoic acid + CoA  (cytosol)
   Genes: ACSL4 or ACSBG1 or ACSL3 or ACSBG2 or SLC27A2 or ACSL1 or ACSL6 or ACSL5 or MEIKIN

33. MAR00297, EC 6.2.1.3
   9-eicosenoic acid + ATP + CoA ⇌ 9-eicosenoyl-CoA + AMP + PPi  (cytosol)
   Genes: ACSL4 or ACSBG1 or ACSL3 or ACSBG2 or SLC27A2 or ACSL1 or ACSL6 or ACSL5 or MEIKIN

34. MAR00301, EC 6.2.1.3
   (8Z,11Z)-eicosadienoyl-CoA + AMP + PPi → 8,11-eicosadienoic acid + ATP + CoA  (cytosol)
   Genes: ACSL4 or ACSBG1 or ACSL3 or ACSBG2 or SLC27A2 or ACSL1 or ACSL6 or ACSL5 or MEIKIN Closed in the default model.

35. MAR00305, EC 6.2.1.3
   (5Z,8Z,11Z)-eicosatrienoyl-CoA + AMP + PPi ⇌ ATP + CoA + mead acid  (cytosol)
   Genes: ACSL4 or ACSBG1 or ACSL3 or ACSBG2 or SLC27A2 or ACSL1 or ACSL6 or ACSL5 or MEIKIN

36. MAR00309, EC 6.2.1.3
   AMP + heneicosanoyl-CoA + PPi ⇌ ATP + CoA + henicosanoic acid  (cytosol)
   Genes: ACSL4 or ACSBG1 or ACSL3 or ACSBG2 or SLC27A2 or ACSL1 or ACSL6 or ACSL5 or MEIKIN

37. MAR00313, EC 6.2.1.3
   AMP + docosanoyl-CoA + PPi ⇌ ATP + behenic acid + CoA  (cytosol)
   Genes: ACSL4 or ACSBG1 or ACSL3 or ACSBG2 or SLC27A2 or ACSL1 or ACSL6 or ACSL5 or MEIKIN

38. MAR00319, EC 6.2.1.3
   (13Z)-docosenoyl-CoA + AMP + PPi ⇌ ATP + cis-erucic acid + CoA  (cytosol)
   Genes: ACSL4 or ACSBG1 or ACSL3 or ACSBG2 or SLC27A2 or ACSL1 or ACSL6 or ACSL5 or MEIKIN

39. MAR00323, EC 6.2.1.3
   (11Z)-docosenoyl-CoA + AMP + PPi ⇌ ATP + cis-cetoleic acid + CoA  (cytosol)
   Genes: ACSL4 or ACSBG1 or ACSL3 or ACSBG2 or SLC27A2 or ACSL1 or ACSL6 or ACSL5 or MEIKIN

40. MAR00327, EC 6.2.1.3
   AMP + PPi + tricosanoyl-CoA ⇌ ATP + CoA + tricosanoic acid  (cytosol)
   Genes: ACSL4 or ACSBG1 or ACSL3 or ACSBG2 or SLC27A2 or ACSL1 or ACSL6 or ACSL5 or MEIKIN

41. MAR00331, EC 6.2.1.3
   AMP + PPi + tetracosanoyl-CoA → ATP + CoA + lignocerate  (cytosol)
   Genes: ACSL4 or ACSBG1 or ACSL3 or ACSBG2 or SLC27A2 or ACSL1 or ACSL6 or ACSL5 or MEIKIN Closed in the default model.

42. MAR00337, EC 6.2.1.3
   (15Z)-tetracosenoyl-CoA + AMP + PPi ⇌ ATP + CoA + nervonic acid  (cytosol)
   Genes: ACSL4 or ACSBG1 or ACSL3 or ACSBG2 or SLC27A2 or ACSL1 or ACSL6 or ACSL5 or MEIKIN

43. MAR00341, EC 6.2.1.3
   AMP + hexacosanoyl-CoA + PPi ⇌ ATP + cerotic acid + CoA  (cytosol)
   Genes: ACSL4 or ACSBG1 or ACSL3 or ACSBG2 or SLC27A2 or ACSL1 or ACSL6 or ACSL5 or MEIKIN

44. MAR00345, EC 6.2.1.3
   AMP + hexacosenoyl-CoA + PPi ⇌ ATP + CoA + ximenic acid  (cytosol)
   Genes: ACSL4 or ACSBG1 or ACSL3 or ACSBG2 or SLC27A2 or ACSL1 or ACSL6 or ACSL5 or MEIKIN

45. MAR00349, EC 6.2.1.3
   AMP + linolenoyl-CoA + PPi ⇌ ATP + CoA + linolenate  (cytosol)
   Genes: ACSL4 or ACSBG1 or ACSL3 or ACSBG2 or SLC27A2 or ACSL1 or ACSL6 or ACSL5 or MEIKIN

46. MAR00353, EC 6.2.1.3
   (6Z,9Z,12Z,15Z)-octadecatetraenoyl-CoA + AMP + PPi ⇌ ATP + CoA + stearidonic acid  (cytosol)
   Genes: ACSL4 or ACSBG1 or ACSL3 or ACSBG2 or SLC27A2 or ACSL1 or ACSL6 or ACSL5 or MEIKIN

47. MAR00357, EC 6.2.1.3
   (8Z,11Z,14Z,17Z)-eicosatetraenoyl-CoA + AMP + PPi ⇌ ATP + CoA + omega-3-arachidonic acid  (cytosol)
   Genes: ACSL4 or ACSBG1 or ACSL3 or ACSBG2 or SLC27A2 or ACSL1 or ACSL6 or ACSL5 or MEIKIN

48. MAR00361, EC 6.2.1.3
   (5Z,8Z,11Z,14Z,17Z)-eicosapentaenoyl-CoA + AMP + PPi → ATP + CoA + EPA  (cytosol)
   Genes: ACSL4 or ACSBG1 or ACSL3 or ACSBG2 or SLC27A2 or ACSL1 or ACSL6 or ACSL5 or MEIKIN
   Evidence: PMID 10479480, 9784915, 10479480, 9784915 Closed in the default model.

49. MAR00365, EC 6.2.1.3
   (7Z,10Z,13Z,16Z,19Z)-docosapentaenoyl-CoA + AMP + PPi ⇌ ATP + CoA + DPA  (cytosol)
   Genes: ACSL4 or ACSBG1 or ACSL3 or ACSBG2 or SLC27A2 or ACSL1 or ACSL6 or ACSL5 or MEIKIN

50. MAR00369, EC 6.2.1.3
   (9Z,12Z,15Z,18Z,21Z)-TPA + ATP + CoA ⇌ (9Z,12Z,15Z,18Z,21Z)-tetracosapentaenoyl-CoA + AMP + PPi  (cytosol)
   Genes: ACSL4 or ACSBG1 or ACSL3 or ACSBG2 or SLC27A2 or ACSL1 or ACSL6 or ACSL5 or MEIKIN

51. MAR00373, EC 6.2.1.3
   (6Z,9Z,12Z,15Z,18Z,21Z)-THA + ATP + CoA ⇌ (6Z,9Z,12Z,15Z,18Z,21Z)-tetracosahexaenoyl-CoA + AMP + PPi  (cytosol)
   Genes: ACSL4 or ACSBG1 or ACSL3 or ACSBG2 or SLC27A2 or ACSL1 or ACSL6 or ACSL5 or MEIKIN
   Evidence: PMID 9784915, 9784915

52. MAR00377, EC 6.2.1.3
   (4Z,7Z,10Z,13Z,16Z,19Z)-docosahexaenoyl-CoA + AMP + PPi ⇌ ATP + CoA + DHA  (cytosol)
   Genes: ACSL4 or ACSBG1 or ACSL3 or ACSBG2 or SLC27A2 or ACSL1 or ACSL6 or ACSL5 or MEIKIN

53. MAR00381, EC 6.2.1.3
   (11Z,14Z,17Z)-eicosatrienoic acid + ATP + CoA ⇌ (11Z,14Z,17Z)-eicosatrienoyl-CoA + AMP + PPi  (cytosol)
   Genes: ACSL4 or ACSBG1 or ACSL3 or ACSBG2 or SLC27A2 or ACSL1 or ACSL6 or ACSL5 or MEIKIN

54. MAR00385, EC 6.2.1.3
   13,16,19-docosatrienoic acid + ATP + CoA ⇌ 13,16,19-docosatrienoyl-CoA + AMP + PPi  (cytosol)
   Genes: ACSL4 or ACSBG1 or ACSL3 or ACSBG2 or SLC27A2 or ACSL1 or ACSL6 or ACSL5 or MEIKIN

55. MAR00389, EC 6.2.1.3
   10,13,16,19-docosatetraenoic acid + ATP + CoA ⇌ 10,13,16,19-docosatetraenoyl-CoA + AMP + PPi  (cytosol)
   Genes: ACSL4 or ACSBG1 or ACSL3 or ACSBG2 or SLC27A2 or ACSL1 or ACSL6 or ACSL5 or MEIKIN

56. MAR00393, EC 6.2.1.3
   12,15,18,21-tetracosatetraenoic acid + ATP + CoA ⇌ 12,15,18,21-tetracosatetraenoyl-CoA + AMP + PPi  (cytosol)
   Genes: ACSL4 or ACSBG1 or ACSL3 or ACSBG2 or SLC27A2 or ACSL1 or ACSL6 or ACSL5 or MEIKIN

57. MAR00397, EC 6.2.1.3
   AMP + linoleoyl-CoA + PPi ⇌ ATP + CoA + linoleate  (cytosol)
   Genes: ACSL4 or ACSBG1 or ACSL3 or ACSBG2 or SLC27A2 or ACSL1 or ACSL6 or ACSL5 or MEIKIN
   Evidence: PMID 8584017

58. MAR00401, EC 6.2.1.3
   AMP + gamma-linolenoyl-CoA + PPi ⇌ ATP + CoA + gamma-linolenate  (cytosol)
   Genes: ACSL4 or ACSBG1 or ACSL3 or ACSBG2 or SLC27A2 or ACSL1 or ACSL6 or ACSL5 or MEIKIN
   Evidence: PMID 8584017

59. MAR00405, EC 6.2.1.3
   AMP + dihomo-gamma-linolenoyl-CoA + PPi ⇌ ATP + CoA + dihomo-gamma-linolenate  (cytosol)
   Genes: ACSL4 or ACSBG1 or ACSL3 or ACSBG2 or SLC27A2 or ACSL1 or ACSL6 or ACSL5 or MEIKIN

60. MAR00409, EC 6.2.1.3
   AMP + arachidonyl-CoA + PPi → arachidonate + ATP + CoA  (cytosol)
   Genes: ACSL4 or ACSBG1 or ACSL3 or ACSBG2 or SLC27A2 or ACSL1 or ACSL6 or ACSL5 or MEIKIN
   Evidence: PMID 8584017, 12525535, 11889465 Closed in the default model.

61. MAR00413, EC 6.2.1.3
   (7Z,10Z,13Z,16Z)-docosatetraenoyl-CoA + AMP + PPi ⇌ adrenic acid + ATP + CoA  (cytosol)
   Genes: ACSL4 or ACSBG1 or ACSL3 or ACSBG2 or SLC27A2 or ACSL1 or ACSL6 or ACSL5 or MEIKIN

62. MAR00417, EC 6.2.1.3
   (9Z,12Z,15Z,18Z)-TTA + ATP + CoA ⇌ (9Z,12Z,15Z,18Z)-tetracosatetraenoyl-CoA + AMP + PPi  (cytosol)
   Genes: ACSL4 or ACSBG1 or ACSL3 or ACSBG2 or SLC27A2 or ACSL1 or ACSL6 or ACSL5 or MEIKIN

63. MAR00421, EC 6.2.1.3
   (6Z,9Z,12Z,15Z,18Z)-TPA + ATP + CoA ⇌ (6Z,9Z,12Z,15Z,18Z)-tetracosapentaenoyl-CoA + AMP + PPi  (cytosol)
   Genes: ACSL4 or ACSBG1 or ACSL3 or ACSBG2 or SLC27A2 or ACSL1 or ACSL6 or ACSL5 or MEIKIN
   Evidence: PMID 10479480, 9784915, 10479480, 9784915

64. MAR00425, EC 6.2.1.3
   (4Z,7Z,10Z,13Z,16Z)-DPA + ATP + CoA → (4Z,7Z,10Z,13Z,16Z)-docosapentaenoyl-CoA + AMP + PPi  (cytosol)
   Genes: ACSL4 or ACSBG1 or ACSL3 or ACSBG2 or SLC27A2 or ACSL1 or ACSL6 or ACSL5 or MEIKIN Closed in the default model.

65. MAR00429, EC 6.2.1.3
   (11Z,14Z)-eicosadienoic acid + ATP + CoA ⇌ (11Z,14Z)-eicosadienoyl-CoA + AMP + PPi  (cytosol)
   Genes: ACSL4 or ACSBG1 or ACSL3 or ACSBG2 or SLC27A2 or ACSL1 or ACSL6 or ACSL5 or MEIKIN

66. MAR00433, EC 6.2.1.3
   (13Z,16Z)-docosadienoic acid + ATP + CoA ⇌ (13Z,16Z)-docosadienoyl-CoA + AMP + PPi  (cytosol)
   Genes: ACSL4 or ACSBG1 or ACSL3 or ACSBG2 or SLC27A2 or ACSL1 or ACSL6 or ACSL5 or MEIKIN

67. MAR00437, EC 6.2.1.3
   10,13,16-docosatrienoyl-CoA + AMP + PPi ⇌ 10,13,16-docosatriynoic acid + ATP + CoA  (cytosol)
   Genes: ACSL4 or ACSBG1 or ACSL3 or ACSBG2 or SLC27A2 or ACSL1 or ACSL6 or ACSL5 or MEIKIN

Genes: ACSM3, ACSM2B, ACSM1, ACSM5, ACSM2A, ACSM4, ACSL4, ACSBG1, ACSL3, ACSBG2, SLC27A2, ACSL1, ACSL6, ACSL5, MEIKIN, ACOT2, ACOT4